Model Exported from COBRA Toolbox (hongzhonglu/yeast_GEM_multi_omics_analysis): Amino sugar and nucleotide sugar metabolism
Organism: Saccharomyces cerevisiae S288C
9 reactions and 11 genes.

- alpha-D-glucosamine 1-phosphate <-> alpha-D-glucosamine 6-phosphate in the cytoplasm. phosphoglucosamine mutase, encoded by PCM1 [YEL058W].
- alpha-D-glucosamine 6-phosphate + H2O -> ammonium + D-fructose 6-phosphate in the cytoplasm. glucosamine-6-phosphate deaminase, no gene assigned.
- acetyl-CoA + alpha-D-glucosamine 6-phosphate -> CoA + H+ + N-acetyl-D-glucosamine 6-phosphate in the cytoplasm. N-acetylglucosamine-6-phosphate synthase, encoded by GNA1 [YFL017C]. alternative MetaNetX ID MNXR124394 (PR #220) | rxnDirection curated (PR #227)
- N-acetyl-D-glucosamine 6-phosphate <-> N-acetyl-alpha-D-glucosamine 1-phosphate in the cytoplasm. phosphoacetylglucosamine mutase, encoded by PCM1 [YEL058W].
- H+ + N-acetyl-alpha-D-glucosamine 1-phosphate + UTP <-> diphosphate + UDP-N-acetyl-alpha-D-glucosamine in the cytoplasm. UDP-N-acetylglucosamine diphosphorylase, encoded by QRI1 [YDL103C].
- UDP-N-acetyl-alpha-D-glucosamine -> chitin + H+ + UDP in the cytoplasm. chitin synthase, encoded by CHS3 [YBR023C] or CHS2 [YBR038W] or CHS1 [YNL192W].
- chitin + H2O <-> N-Acetyl-D-glucosamine in the cytoplasm. [1,4-(N-Acetyl-beta-D-glucosaminyl)]n glycanohydrolase, encoded by CTS2 [YDR371W] or CTS1 [YLR286C]. added after new annotation (PR #142)
- NADH + 2 Ferricytochrome b5 <-> H+ + NAD + 2 Ferrocytochrome b5 in the cytoplasm. NADH:ferricytochrome-b5 oxidoreductase, encoded by CBR1 [YIL043C] or PGA3 [YML125C]. added after new annotation (PR #142)
- NADH + 2 Ferricytochrome b5 <-> H+ + NAD + 2 Ferrocytochrome b5 in the cytoplasm. NADH-cytochrome b5 reductase 1 (EC 1.6.2.2) (Microsomal cytochrome b reductase) (P35), encoded by CBR1 [YIL043C] or MCR1 [YKL150W] or PGA3 [YML125C]. added after new annotation (PR #142)

Genes: CHS3, CHS2, CHS1, GNA1, PCM1, QRI1, CBR1, PGA3, MCR1, CTS2, CTS1